urea cycle in Thalassiosira pseudonana
Subsystem of phaeogem Thalassiosira pseudonana, a genome-scale metabolic model of Thalassiosira pseudonana. It holds 5 reactions and 7 genes.

1. rxn07456 (RXN-13202)
   ammonium + 2 ATP + hydrogencarbonate → 2 H+ + 2 ADP + carbamoyl phosphate + phosphate  (cytosol)
   Genes: (THAPSDRAFT_24248) or (THAPSDRAFT_40323) or (THAPSDRAFT_34595)

2. Carbamoyl-phosphate:L-ornithine carbamoyltransferase (ORNCARBAMTRANSFER-RXN)
   L-ornithine + carbamoyl phosphate ⇌ phosphate + H+ + L-citrulline  (cytosol)
   Genes: THAPSDRAFT_997

3. ASSY (ARGSUCCINSYN-RXN)
   L-aspartate + L-citrulline + ATP → H+ + L-arginino-succinate + diphosphate + AMP  (cytosol)
   Genes: THAPS_42719

4. argininosuccinate lyase (ARGSUCCINLYA-RXN)
   L-arginino-succinate ⇌ L-arginine + fumarate  (cytosol)
   Genes: THAPSDRAFT_29075

5. Arg1 arginase 1 (ARGINASE-RXN)
   H2O + L-arginine ⇌ urea + L-ornithine  (cytosol)
   Genes: THAPS_35561